Path2Models BMID000000142468: Pyrimidine metabolism
Organism: Escherichia coli P12b
89 reactions and 95 genes.
The model assigns no subsystems; reactions are grouped by the KEGG pathway of their KEGG reaction, so a group may be only a fragment of its pathway. Arrows are two-way because the pipeline did not curate directions.

1. ATP:UMP phosphotransferase (MNXR56029_i), EC 2.7.4.14, 2.7.4.22, 2.7.4.25, 2.7.4.4
   UDP + ADP <=> ATP + UMP(2-)  (intracellular)
   Genes: P12B_c0159 or P12B_c0896 or MetaCyc_GI9X_159_MONOMER or MetaCyc_GI9X_920_MONOMER

2. UMP:diphosphate phospho-alpha-D-ribosyltransferase (MNXR56037_i), EC 2.4.2.9
   uracil + 5-phosphoribosyl diphosphate <=> diphosphate(3-) + UMP(2-)  (intracellular)
   Genes: P12B_c2600 or MetaCyc_GI9X_2647_MONOMER

3. Orotidine-5'-phosphate:diphosphate phospho-alpha-D-ribosyl-transferase (MNXR55810_i), EC 2.4.2.10
   orotate + 5-phosphoribosyl diphosphate <=> diphosphate(3-) + orotidine 5'-phosphate(3-)  (intracellular)
   Genes: P12B_c3770 or MetaCyc_GI9X_3839_MONOMER

4. orotidine-5'-phosphate carboxy-lyase (UMP-forming) (MNXR3967_i), EC 4.1.1.23
   H(+) + orotidine 5'-phosphate(3-) <=> CO(2) + UMP(2-)  (intracellular)
   Genes: P12B_c1810 or MetaCyc_GI9X_1845_MONOMER

5. ATP:uridine 5'-phosphotransferase (MNXR5306_i), EC 2.7.1.48
   H(+) + ADP + UMP(2-) <=> uridine + ATP  (intracellular)
   Genes: P12B_c2170 or MetaCyc_GI9X_2209_MONOMER

6. UTP:uridine 5'-phosphotransferase (MNXR59210_i), EC 2.7.1.48
   2 H(+) + UDP + UMP(2-) <=> UTP (3-) + uridine  (intracellular)
   Genes: P12B_c2170

7. GTP:uridine 5'-phosphotransferase (MNXR56043_i), EC 2.7.1.48
   H(+) + uridine + GTP <=> H(+) + GDP(2-) + UMP(2-)  (intracellular)
   Genes: P12B_c2170 or MetaCyc_GI9X_2209_MONOMER

8. GTP:cytidine 5'-phosphotransferase (MNXR55181_i), EC 2.7.1.-, 2.7.1.48
   H(+) + cytidine + GTP <=> H(+) + GDP(2-) + CMP  (intracellular)
   Genes: P12B_c2170 or MetaCyc_GI9X_2209_MONOMER

9. ITP:uridine 5'-phosphotransferase (MNXR56044_i), EC 2.7.1.48
   2 H(+) + UMP(2-) + IDP <=> uridine + ITP(3-)  (intracellular)
   Genes: P12B_c2170

10. ITP:cytidine 5'-phosphotransferase (MNXR59209_i), EC 2.7.1.48
   2 H(+) + CMP + IDP <=> cytidine + ITP(3-)  (intracellular)
   Genes: P12B_c2170

11. ATP:cytidine 5'-phosphotransferase (MNXR1376_i), EC 2.7.1.-, 2.7.1.48, 2.7.1.76
   H(+) + CMP + ADP <=> ATP + cytidine  (intracellular)
   Genes: P12B_c2170 or MetaCyc_GI9X_2209_MONOMER

12. UTP:cytidine 5'-phosphotransferase (MNXR59163_i), EC 2.7.1.48
   2 H(+) + UDP + CMP <=> UTP (3-) + cytidine  (intracellular)
   Genes: P12B_c2170

13. dATP:cytidine 5'-phosphotransferase (MNXR59265_i), EC 2.7.1.48
   H(+) + CMP + dADP <=> dATP + cytidine  (intracellular)
   Genes: P12B_c2170

14. dGTP:cytidine 5'-phosphotransferase (MNXR59318_i), EC 2.7.1.48
   2 H(+) + CMP + dGDP <=> cytidine + dGTP(3-)  (intracellular)
   Genes: P12B_c2170

15. dTTP:cytidine 5'-phosphotransferase (MNXR59319_i), EC 2.7.1.48
   2 H(+) + dTDP + CMP <=> cytidine + dTTP(3-)  (intracellular)
   Genes: P12B_c2170

16. dCTP:cytidine 5'-phosphotransferase (MNXR59359_i), EC 2.7.1.48
   2 H(+) + CMP + dCDP <=> cytidine + dCTP(3-)  (intracellular)
   Genes: P12B_c2170

17. dUTP:cytidine 5'-phosphotransferase (MNXR59360_i), EC 2.7.1.48
   2 H(+) + CMP + dUDP <=> cytidine + dUTP(3-)  (intracellular)
   Genes: P12B_c2170

18. Cytidine-5'-monophosphate phosphohydrolase (MNXR3877_i), EC 3.1.3.1, 3.1.3.2, 3.1.3.5
   H2O + CMP <=> cytidine + phosphate  (intracellular)
   Genes: P12B_c0492 or P12B_c2385 or P12B_c2847 or P12B_c4449

19. Cytidine aminohydrolase (MNXR1374_i), EC 3.5.4.5
   H(+) + H2O + cytidine <=> NH4(+) + uridine  (intracellular)
   Genes: P12B_c2238 or MetaCyc_GI9X_2277_MONOMER

20. CTP aminohydrolase (MNXR1476_i), EC 3.5.4.13
   H(+) + H2O + CTP(3-) <=> UTP (3-) + NH4(+)  (intracellular)
   Genes: P12B_c2169

21. UTP:ammonia ligase (ADP-forming) (MNXR1317_i), EC 6.3.4.2
   2 H(+) + CTP(3-) + ADP + phosphate <=> UTP (3-) + NH4(+) + ATP  (intracellular)
   Genes: P12B_c2878

22. Cytosine aminohydrolase (MNXR1306_i), EC 3.5.4.1
   H(+) + H2O + cytosine <=> NH4(+) + uracil  (intracellular)
   Genes: P12B_c0354 or MetaCyc_GI9X_362_MONOMER

23. dCTP aminohydrolase (MNXR1475_i), EC 3.5.4.13, 3.5.4.14
   H(+) + H2O + dCTP(3-) <=> NH4(+) + dUTP(3-)  (intracellular)
   Genes: P12B_c2169 or MetaCyc_GI9X_2208_MONOMER

24. dUTP:uridine 5'-phosphotransferase (MNXR59355_i), EC 2.7.1.48
   2 H(+) + dUDP + UMP(2-) <=> uridine + dUTP(3-)  (intracellular)
   Genes: P12B_c2170

25. 2'-Deoxyuridine 5'-triphosphate:oxydized-thioredoxin 2'-oxidoreductase (MNXR4651_i), EC 1.17.4.2
   thioredoxin disulfide + H2O + dUTP(3-) <=> UTP (3-) + thioredoxin  (intracellular)
   Genes: P12B_c4343

26. 2'-Deoxyuridine 5'-diphosphate:oxidized-thioredoxin 2'-oxidoreductase (MNXR55892_i), EC 1.17.4.1
   thioredoxin + UDP <=> thioredoxin disulfide + H2O + dUDP  (intracellular)
   Genes: P12B_c2329 or P12B_c2330 or P12B_c2783 or MetaCyc_GI9X_2233_MONOMER or MetaCyc_GI9X_2369_MONOMER or MetaCyc_GI9X_2370_MONOMER or MetaCyc_GI9X_2834_MONOMER or MetaCyc_GI9X_4307_MONOMER

27. ATP:dUDP phosphotransferase (MNXR55763_i), EC 2.7.4.6
   H(+) + ATP + dUDP <=> dUTP(3-) + ADP  (intracellular)
   Genes: P12B_c2618 or MetaCyc_GI9X_2665_MONOMER

28. dUTP nucleotidohydrolase (MNXR1816_i), EC 3.6.1.19, 3.6.1.23
   H2O + dUTP(3-) <=> H(+) + diphosphate(3-) + dUMP  (intracellular)
   Genes: P12B_c3768 or P12B_c3042 or MetaCyc_GI9X_3837_MONOMER

29. ATP:dUMP phosphotransferase (MNXR56041_i), EC 2.7.4.14, 2.7.4.22, 2.7.4.25, 2.7.4.4, 2.7.4.9, 2.7.4.-
   dUDP + ADP <=> dUMP + ATP  (intracellular)
   Genes: P12B_c2009

30. ATP:deoxyuridine 5'-phosphotransferase (MNXR1812_i), EC 2.7.1.21, 2.7.1.76
   H(+) + dUMP + ADP <=> ATP + 2'-deoxyuridine  (intracellular)
   Genes: P12B_c1901 or MetaCyc_GI9X_1937_MONOMER

31. Deoxycytidine aminohydrolase (MNXR1478_i), EC 3.5.4.14, 3.5.4.5
   H(+) + H2O + 2'-deoxycytidine <=> NH4(+) + 2'-deoxyuridine  (intracellular)
   Genes: P12B_c2238

32. deoxyuridine:orthophosphate 2-deoxy-D-ribosyltransferase (MNXR1813_i), EC 2.4.2.1, 2.4.2.2, 2.4.2.23, 2.4.2.4
   2'-deoxyuridine + phosphate <=> uracil + 2-deoxy-alpha-D-ribose 1-phosphate(2-)  (intracellular)
   Genes: P12B_c4459 or P12B_c4457

33. thymidine:phosphate deoxy-alpha-D-ribosyltransferase (MNXR5093_i), EC 2.4.2.2, 2.4.2.4
   thymidine + phosphate <=> thymine + 2-deoxy-alpha-D-ribose 1-phosphate(2-)  (intracellular)
   Genes: P12B_c4457 or MetaCyc_GI9X_4561_MONOMER

34. 5-Methylcytosine aminohydrolase (MNXR9867_i), EC 3.5.4.1
   H(+) + H2O + 5-methylcytosine <=> NH4(+) + thymine  (intracellular)
   Genes: P12B_c0354

35. R09983 (MNXR19160_i), EC 3.5.1.-
   H(+) + H2O + (Z)-3-aminoacrylate <=> NH4(+) + 3-oxopropanoate  (intracellular)
   Genes: P12B_c0994

36. 3-hydroxypropionate:NADP+ oxidoreductase (MNXR8993_i), EC 1.1.1.-, 1.1.1.298
   H(+) + 3-oxopropanoate + NADPH <=> NADP(+) + 3-hydroxypropanoate  (intracellular)
   Genes: P12B_c1538 or P12B_c0993

37. NADPH:oxidized-thioredoxin oxidoreductase (MNXR5117_i), EC 1.6.4.5, 1.8.1.9
   H(+) + thioredoxin disulfide + NADPH <=> thioredoxin + NADP(+)  (intracellular)
   Genes: P12B_c0873 or MetaCyc_GI9X_897_MONOMER or MetaCyc_GI9X_898_MONOMER

38. 2'-Deoxyuridine 5'-triphosphate:oxydized-thioredoxin 2'-oxidoreductase (MNXR4649_i), EC 1.17.4.2
   thioredoxin + CTP(3-) <=> thioredoxin disulfide + H2O + dCTP(3-)  (intracellular)
   Genes: P12B_c4343

39. dCTP:uridine 5'-phosphotransferase (MNXR59354_i), EC 2.7.1.48
   2 H(+) + dCDP + UMP(2-) <=> uridine + dCTP(3-)  (intracellular)
   Genes: P12B_c2170

40. ATP:dCDP phosphotransferase (MNXR55764_i), EC 2.7.4.6
   H(+) + ATP + dCDP <=> dCTP(3-) + ADP  (intracellular)
   Genes: P12B_c2618 or MetaCyc_GI9X_2665_MONOMER

41. Deoxycytidine triphosphate:DNA deoxynucleotidyltransferase (DNA-directed) (MNXR14584_i), EC 2.7.7.7
   diphosphate(3-) + DNA <=> dCTP(3-) + DNA  (intracellular)
   Genes: P12B_c0172 or P12B_c0198 or P12B_c0482 or P12B_c0622 or P12B_c1243 or P12B_c2008 or P12B_c3836 or P12B_c3981 or P12B_c4366 or P12B_c4447

42. deoxythymidine triphosphate:DNA deoxynucleotidyltransferase (DNA-directed) (MNXR14585_i), EC 2.7.7.7
   diphosphate(3-) + DNA <=> dTTP(3-) + DNA  (intracellular)
   Genes: P12B_c0172 or P12B_c0198 or P12B_c0482 or P12B_c0622 or P12B_c1243 or P12B_c2008 or P12B_c3836 or P12B_c3981 or P12B_c4366 or P12B_c4447

43. dTTP:uridine 5'-phosphotransferase (MNXR59320_i), EC 2.7.1.48
   2 H(+) + dTDP + UMP(2-) <=> uridine + dTTP(3-)  (intracellular)
   Genes: P12B_c2170

44. ATP:dTDP phosphotransferase (MNXR55761_i), EC 2.7.4.6
   H(+) + dTDP + ATP <=> dTTP(3-) + ADP  (intracellular)
   Genes: P12B_c2618

45. dATP:uridine 5'-phosphotransferase (MNXR59266_i), EC 2.7.1.48
   H(+) + dADP + UMP(2-) <=> dATP + uridine  (intracellular)
   Genes: P12B_c2170

46. dGTP:uridine 5'-phosphotransferase (MNXR59295_i), EC 2.7.1.48
   2 H(+) + dGDP + UMP(2-) <=> uridine + dGTP(3-)  (intracellular)
   Genes: P12B_c2170

47. Uridine 5'-monophosphate phosphohydrolase (MNXR3875_i), EC 3.1.3.1, 3.1.3.2, 3.1.3.25, 3.1.3.31, 3.1.3.5, 3.1.4.16
   H2O + UMP(2-) <=> uridine + phosphate  (intracellular)
   Genes: P12B_c0492 or P12B_c2385 or P12B_c2847 or P12B_c4449

48. Uridine:phosphate alpha-D-ribosyltransferase (MNXR4548_i), EC 2.4.2.2, 2.4.2.3
   uridine + phosphate <=> uracil + alpha-D-ribose 1-phosphate(2-)  (intracellular)
   Genes: P12B_c3955 or MetaCyc_GI9X_4034_MONOMER

49. Cytidine:orthophosphate alpha-D-ribosyltransferase (MNXR4547_i), EC 2.4.2.2
   cytidine + phosphate <=> alpha-D-ribose 1-phosphate(2-) + cytosine  (intracellular)
   Genes: P12B_c2256

50. Cytidine ribohydrolase (MNXR57736_i), EC 3.2.2.1, 3.2.2.3, 3.2.2.8
   H2O + cytidine <=> beta-D-ribose + cytosine  (intracellular)
   Genes: P12B_c2256

51. uracil,FMNH2:oxygen oxidoreductase (uracil hydroxylating, ring-opening) (MNXR61268_i), EC 1.14.99.46
   H(+) + (Z)-3-ureidoacrylate peracid + flavin mononucleotide <=> uracil + FMNH2 + dioxygen  (intracellular)
   Genes: P12B_c0992 or P12B_c0997

52. uracil hydro-lyase (adding D-ribose 5-phosphate;pseudouridine-5'-phosphate-forming) (MNXR56054_i), EC 3.2.-.-, 4.2.1.70
   H2O + pseudouridine 5'-phosphate(2-) <=> uracil + D-ribose 5-phosphate  (intracellular)
   Genes: P12B_c2259 or MetaCyc_GI9X_2451_MONOMER

53. 2'-Deoxycytidine diphosphate:oxidized-thioredoxin 2'-oxidoreductase (MNXR55890_i), EC 1.17.4.1
   thioredoxin + CDP <=> thioredoxin disulfide + H2O + dCDP  (intracellular)
   Genes: P12B_c2329 or P12B_c2330 or P12B_c2783 or MetaCyc_GI9X_2233_MONOMER or MetaCyc_GI9X_2369_MONOMER or MetaCyc_GI9X_2370_MONOMER or MetaCyc_GI9X_2834_MONOMER or MetaCyc_GI9X_4307_MONOMER

54. ATP:dCMP phosphotransferase (MNXR55188_i), EC 2.7.4.14, 2.7.4.25, 2.7.4.-
   dCDP + ADP <=> dCMP(2-) + ATP  (intracellular)
   Genes: P12B_c0896 or MetaCyc_GI9X_920_MONOMER

55. 2'-Deoxycytidine 5'-monophosphate phosphohydrolase (MNXR3876_i), EC 3.1.3.-, 3.1.3.5
   H2O + dCMP(2-) <=> 2'-deoxycytidine + phosphate  (intracellular)
   Genes: P12B_c0492 or P12B_c2385 or P12B_c2847 or P12B_c4449

56. dCDP nucleotidohydrolase (MNXR55753_i), EC 3.6.1.12, 3.6.1.15, 3.6.1.19, 3.6.1.6, 3.6.1.9
   H2O + dCDP <=> H(+) + dCMP(2-) + phosphate  (intracellular)
   Genes: P12B_c0896

57. 5,10-Methylenetetrahydrofolate:dUMP C-methyltransferase (MNXR5095_i), EC 2.1.1.45
   (6R)-5,10-methylenetetrahydrofolate + dUMP <=> dTMP + dihydrofolate(2-)  (intracellular)
   Genes: P12B_c2920 or MetaCyc_GI9X_2977_MONOMER

58. ATP:dTMP phosphotransferase (MNXR55303_i), EC 2.7.4.12, 2.7.4.9
   dTDP + ADP <=> dTMP + ATP  (intracellular)
   Genes: P12B_c2009 or MetaCyc_GI9X_2047_MONOMER

59. Thymidylate 5'-phosphohydrolase (MNXR3878_i), EC 3.1.3.35, 3.1.3.5
   H2O + dTMP <=> thymidine + phosphate  (intracellular)
   Genes: P12B_c0492 or P12B_c2385 or P12B_c2847 or P12B_c4449

60. ATP:thymidine 5'-phosphotransferase (MNXR5091_i), EC 2.7.1.21
   H(+) + dTMP + ADP <=> ATP + thymidine  (intracellular)
   Genes: P12B_c1901 or MetaCyc_GI9X_1937_MONOMER

61. UTP:RNA uridylyltransferase (MNXR59158_i), EC 2.7.7.48, 2.7.7.52, 2.7.7.6
   diphosphate(3-) + A 3'-phosphopolynucleotide <=> UTP (3-) + A 3'-phosphopolynucleotide  (intracellular)
   Genes: P12B_c3392 or P12B_c3779 or P12B_c4099 or P12B_c4100

62. polyribonucleotide:phosphate uridylyltransferase (MNXR59153_i), EC 2.7.7.8
   UDP + A 3'-phosphopolynucleotide <=> A 3'-phosphopolynucleotide + phosphate  (intracellular)
   Genes: P12B_c3282

63. CTP:RNA cytidylyltransferase (DNA-directed) (MNXR59157_i), EC 2.7.7.48, 2.7.7.6
   A 3'-phosphopolynucleotide + CTP(3-) <=> diphosphate(3-) + A 3'-phosphopolynucleotide  (intracellular)
   Genes: P12B_c3392 or P12B_c3779 or P12B_c4099 or P12B_c4100

64. polyribonucleotide:phosphate cytidylyltransferase (MNXR59155_i), EC 2.7.7.8
   CDP + A 3'-phosphopolynucleotide <=> A 3'-phosphopolynucleotide + phosphate  (intracellular)
   Genes: P12B_c3282

65. Uridine triphosphate pyrophosphohydrolase (MNXR3903_i), EC 3.1.3.31, 3.1.4.1, 3.6.1.19, 3.6.1.23, 3.6.1.8, 3.6.1.9
   H(+) + diphosphate(3-) + UMP(2-) <=> UTP (3-) + H2O  (intracellular)
   Genes: P12B_c2879 or P12B_c3042

66. ATP:UDP phosphotransferase (MNXR55759_i), EC 2.7.4.6
   H(+) + UDP + ATP <=> UTP (3-) + ADP  (intracellular)
   Genes: P12B_c2618 or MetaCyc_GI9X_2665_MONOMER

67. UTP:L-glutamine amido-ligase (ADP-forming) (MNXR32700_i), EC 6.3.4.2
   2 H(+) + CTP(3-) + ADP + L-glutamate + phosphate <=> UTP (3-) + H2O + ATP + L-glutamine zwitterion  (intracellular)
   Genes: P12B_c2878 or MetaCyc_GI9X_2932_MONOMER

68. hydrogen-carbonate:L-glutamine amido-ligase (ADP-forming, carbamate-phosphorylating) (MNXR33037_i), EC 6.3.5.5
   H2O + 2 ATP + L-glutamine zwitterion + bicarbonate <=> 2 H(+) + carbamoyl phosphate(2-) + 2 ADP + L-glutamate + phosphate  (intracellular)
   Genes: P12B_c0027 or P12B_c0028 or MetaCyc_GI9X_27_MONOMER or MetaCyc_GI9X_28_MONOMER

69. carbamoyl-phosphate:L-aspartate carbamoyltransferase (MNXR856_i), EC 2.1.3.2
   H(+) + N-carbamoyl-L-aspartate(2-) + phosphate <=> carbamoyl phosphate(2-) + L-aspartate(1-)  (intracellular)
   Genes: P12B_c4350 or P12B_c4351 or MetaCyc_GI9X_4450_MONOMER

70. UTP phosphohydrolase (MNXR55756_i), EC 3.1.3.31, 3.1.3.8, 3.6.1.15, 3.6.1.28, 3.6.1.3, 3.6.1.39, 3.6.1.5, 3.6.1.6, 3.6.1.9, 3.6.3.44, 3.6.4.1, 3.6.4.12, 3.6.4.13, 3.6.4.2, 3.6.4.8, 3.6.4.9
   H(+) + H(+) + UDP + phosphate <=> UTP (3-) + H2O  (intracellular)
   Genes: MetaCyc_GI9X_2385_MONOMER or MetaCyc_GI9X_3100_MONOMER

71. CTP diphosphohydrolase (diphosphate-forming) (MNXR3899_i), EC 3.6.1.-, 3.6.1.19, 3.6.1.8
   H2O + CTP(3-) <=> H(+) + diphosphate(3-) + CMP  (intracellular)
   Genes: P12B_c2879

72. UDP-glucose glucophosphohydrolase (MNXR39729_i), EC 3.6.1.45, 3.6.1.8, 3.6.1.9
   H2O + UDP-D-glucose(2-) <=> 2 H(+) + UMP(2-) + alpha-D-glucose 1-phosphate(2-)  (intracellular)
   Genes: P12B_c2879

73. UDP phosphohydrolase (MNXR55754_i), EC 3.1.3.31, 3.6.1.15, 3.6.1.22, 3.6.1.42, 3.6.1.5, 3.6.1.6, 3.6.1.9, 3.6.4.9
   UDP + H2O <=> H(+) + UMP(2-) + phosphate  (intracellular)

74. (S)-dihydroorotate:fumarate oxidoreductase (MNXR9364_i), EC 1.3.98.1
   orotate + succinate(2-) <=> (S)-dihydroorotate + fumarate(2-)  (intracellular)
   Genes: P12B_c0932 or MetaCyc_GI9X_956_MONOMER

75. (S)-dihydroorotate amidohydrolase (MNXR1576_i), EC 3.5.2.3
   H2O + (S)-dihydroorotate <=> H(+) + N-carbamoyl-L-aspartate(2-)  (intracellular)
   Genes: P12B_c2047 or MetaCyc_GI9X_2085_MONOMER

76. (S)-dihydroorotate:quinone oxidoreductase (MNXR59294_i), EC 1.3.5.2
   orotate + a quinol <=> a quinone + (S)-dihydroorotate  (intracellular)
   Genes: P12B_c0932

77. (S)-dihydroorotate:NAD+ oxidoreductase (MNXR5700_i), EC 1.3.1.14, 1.3.3.2, 1.3.99.11
   H(+) + NADH(2-) + orotate <=> (S)-dihydroorotate + NAD(+)  (intracellular)
   Genes: P12B_c0932 or MetaCyc_GI9X_956_MONOMER

78. 5,6-Dihydrouracil amidohydrolase (MNXR1580_i), EC 3.5.2.2
   H2O + 5,6-dihydrouracil <=> H(+) + N-carbamoyl-beta-alaninate  (intracellular)
   Genes: P12B_c2971

79. 5,6-Dihydrothymine amidohydrolase (MNXR55230_i), EC 3.5.2.2
   H2O + 5,6-dihydrothymine <=> H(+) + 3-ureido-isobutyrate  (intracellular)
   Genes: P12B_c2971

80. ATP:pseudouridine 5'-phosphotransferase (MNXR8046_i), EC 2.7.1.83
   H(+) + pseudouridine 5'-phosphate(2-) + ADP <=> ATP + pseudouridine  (intracellular)
   Genes: P12B_c2254 or P12B_c2260

81. 2',3'-Cyclic UMP 3'-nucleotidohydrolase (MNXR34_i), EC 3.1.4.16
   H2O + 2',3'-cyclic UMP <=> H(+) + 3'-UMP  (intracellular)
   Genes: P12B_c4320

82. 2',3'-Cyclic CMP 3'-nucleotidohydrolase (MNXR35_i), EC 3.1.4.16
   H2O + 2',3'-cyclic CMP <=> H(+) + 3'-CMP  (intracellular)
   Genes: P12B_c4320

83. (Z)-3-ureidoacrylate-peracid amidohydrolase (MNXR19130_i), EC 3.5.1.-, 3.5.1.110
   H2O + (Z)-3-ureidoacrylate peracid <=> H(+) + (Z)-3-aminoperacrylic acid + carbamate  (intracellular)
   Genes: P12B_c0996

84. R09982 (MNXR19159_i)
   (Z)-3-aminoperacrylic acid <=> (Z)-3-aminoacrylate  (intracellular)
   Genes: P12B_c0995

85. Ureidoacrylate amidohydrolase (MNXR19157_i), EC 3.5.1.110
   H2O + (Z)-3-ureidoacrylate <=> H(+) + (Z)-3-aminoacrylate + carbamate  (intracellular)
   Genes: P12B_c0996

86. ATP:CDP phosphotransferase (MNXR55760_i), EC 2.7.4.3, 2.7.4.6
   H(+) + CDP + ATP <=> CTP(3-) + ADP  (intracellular)
   Genes: P12B_c2618 or MetaCyc_GI9X_2665_MONOMER

87. CTP phosphohydrolase (MNXR55788_i), EC 3.1.3.2, 3.1.3.8, 3.1.4.16, 3.1.4.37, 3.6.1.15, 3.6.1.28, 3.6.1.3, 3.6.1.5, 3.6.1.6, 3.6.1.9, 3.6.3.44, 3.6.4.1, 3.6.4.12, 3.6.4.13, 3.6.4.2, 3.6.4.8, 3.6.4.9
   H2O + CTP(3-) <=> H(+) + CDP + phosphate  (intracellular)

88. ATP:CMP phosphotransferase (MNXR55182_i), EC 2.7.4.14, 2.7.4.25, 2.7.4.3
   CDP + ADP <=> ATP + CMP  (intracellular)
   Genes: P12B_c0896 or MetaCyc_GI9X_920_MONOMER

89. CDP phosphohydrolase (MNXR59079_i), EC 3.1.3.2, 3.1.3.31, 3.1.4.16, 3.1.4.37, 3.6.1.15, 3.6.1.5, 3.6.1.6, 3.6.1.9, 3.6.4.9
   H2O + CDP <=> H(+) + CMP + phosphate  (intracellular)

Genes: P12B_c2329, P12B_c2330, P12B_c2783, MetaCyc_GI9X_2233_MONOMER, MetaCyc_GI9X_2369_MONOMER, MetaCyc_GI9X_2370_MONOMER, MetaCyc_GI9X_2834_MONOMER, MetaCyc_GI9X_4307_MONOMER, P12B_c0159, P12B_c0896, MetaCyc_GI9X_159_MONOMER, MetaCyc_GI9X_920_MONOMER, P12B_c0027, P12B_c0028, MetaCyc_GI9X_27_MONOMER, MetaCyc_GI9X_28_MONOMER, P12B_c4350, P12B_c4351, MetaCyc_GI9X_4450_MONOMER, P12B_c2047, MetaCyc_GI9X_2085_MONOMER, P12B_c0932, MetaCyc_GI9X_956_MONOMER, P12B_c3770, MetaCyc_GI9X_3839_MONOMER, P12B_c3282, P12B_c3392, P12B_c3779, P12B_c4099, P12B_c4100, P12B_c2618, MetaCyc_GI9X_2665_MONOMER, P12B_c2169, P12B_c2878, MetaCyc_GI9X_2932_MONOMER, P12B_c2600, MetaCyc_GI9X_2647_MONOMER, P12B_c2170, MetaCyc_GI9X_2209_MONOMER, P12B_c0492, P12B_c2385, P12B_c2847, P12B_c4449, P12B_c3955, MetaCyc_GI9X_4034_MONOMER, P12B_c2971, P12B_c2238, MetaCyc_GI9X_2277_MONOMER, P12B_c0354, MetaCyc_GI9X_362_MONOMER, P12B_c2256, P12B_c0873, MetaCyc_GI9X_897_MONOMER, MetaCyc_GI9X_898_MONOMER, P12B_c4343, MetaCyc_GI9X_2208_MONOMER, P12B_c0172, P12B_c0198, P12B_c0482, P12B_c0622, P12B_c1243, P12B_c2008, P12B_c3836, P12B_c3981, P12B_c4366, P12B_c4447, P12B_c3768, P12B_c3042, MetaCyc_GI9X_3837_MONOMER, P12B_c2009, P12B_c1901, MetaCyc_GI9X_1937_MONOMER, P12B_c4459, P12B_c4457, P12B_c2920, MetaCyc_GI9X_2977_MONOMER, MetaCyc_GI9X_2047_MONOMER, MetaCyc_GI9X_4561_MONOMER, P12B_c2254, P12B_c2260, P12B_c1810, MetaCyc_GI9X_1845_MONOMER, P12B_c2879, P12B_c4320, P12B_c0992, P12B_c0997, P12B_c0996, P12B_c1538, P12B_c0993, P12B_c0995, P12B_c0994, P12B_c2259, MetaCyc_GI9X_2451_MONOMER, MetaCyc_GI9X_2385_MONOMER, MetaCyc_GI9X_3100_MONOMER